AGORA2 Streptococcus mitis SK1073: Cell wall biosynthesis
Organism: Streptococcus mitis SK1073
54 reactions and 36 genes.

1. R07384 (CDPEAS)
   CMP + 2 H+ + Plasmenylethanolamine <-> 1-Alkenyl-2-acylglycerol + CDP-ethanolamine(1-)  (cytosol)
   Genes: HMPREF9958_RS09320 or WP_000470816.1

2. CDP-glycerol polyglycerophosphate glycerophosphotransferase (CDPGLYCGPT)
   N-Acetyl-beta-D-mannosaminyl-1,4-N-acetyl-D- glucosaminyldiphosphoundecaprenol + 45 CDPglycerol <-> 45 CMP + 45 H+ + Prenol-45n teichoic acid  (cytosol)

3. D-alanine-polyphosphoribitol ligase (ALAPGPL)
   45 D-alanine + 45 ATP + Prenol-45n teichoic acid -> 45 AMP + 45 H2O + 45 Diphosphate + Prenol-45n teichoic acid-alanine substituted  (cytosol)
   Genes: HMPREF9958_RS08855 and (HMPREF9958_RS08845 or dltC) and HMPREF9958_RS08840 and HMPREF9958_RS08850

4. Teichoic acid D-alanine substituted export (TECAAE)
   Peptidoglycan polymer (n-1 subunits) + Prenol-45n teichoic acid-alanine substituted <-> glycerol teichoic acid (n=45), linked, D-ala substituted + Undecaprenyl phosphate  (cytosol)

5. UDP-N-acetylglucosamine:undecaprenylphosphate N-acetylglucosamine -1-phosphate transferase (ACGAMT), EC 2.7.8.33
   UDP-N-acetyl-alpha-D-glucosamine(2-) + Undecaprenyl phosphate -> UMP + Undecaprenyl diphospho N-acetyl-glucosamine  (cytosol)

6. Minor teichoic acid synthesis (n=30) (TECA4S)
   H2O + 30 UDP-N-acetyl-D-galactosamine(2-) + 30 UDPglucose <-> minor teichoic acid (acetylgalactosamine glucose phosphate, n=30) + 30 UDP + 30 UMP  (cytosol)

7. phospho-N-acetylmuramoyl-pentapeptide-transferase (gamma-glutamate) (PAPPT2), EC 2.7.8.13
   UDP-N-acetylmuramoyl-L-alanyl-gamma-D-glutamyl-L-lysyl-D-alanyl-D-alanine + Undecaprenyl phosphate -> Undecaprenyl-diphospho-N-acetylmuramoyl-L-alanyl-gamma-D-glutamyl-L-lysyl-D-alanyl-D-alanine + UMP  (cytosol)
   Genes: WP_000470816.1 or HMPREF9958_RS09320

8. UDP-N-acetylglucosamine-N-acetylmuramyl-(pentapeptide)pyrophosphoryl-undecaprenol N-acetylglucosamine transferase (UAGPT2), EC 2.4.1.227
   Undecaprenyl-diphospho-N-acetylmuramoyl-L-alanyl-gamma-D-glutamyl-L-lysyl-D-alanyl-D-alanine + UDP-N-acetyl-alpha-D-glucosamine(2-) -> H+ + Undecaprenyl-diphospho-N-acetylmuramoyl-(N-acetylglucosamine)-L-alanyl-gamma-D-glutamyl-L-lysyl-D-alanyl-D-alanine + UDP  (cytosol)
   Genes: WP_000724824.1 or HMPREF9958_RS06455

9. glutamine synthetase (uaaGgla) (GLNSP2), EC 6.3.1.2
   ATP + Ammonium + Undecaprenyl-diphospho-N-acetylmuramoyl-(N-acetylglucosamine)-L-alanyl-gamma-D-glutamyl-L-lysyl-D-alanyl-D-alanine -> ADP + H+ + phosphate + Undecaprenyl-diphospho-N-acetylmuramoyl-(N-acetylglucosamine)-L-alanyl-D-isoglutaminyl-L-lysyl-D-alanyl-D-alanine  (cytosol)
   Genes: HMPREF9958_RS05945

10. phospho-N-acetylmuramoyl-pentapeptide-transferase (meso-2,6-diaminopimelate) (PAPPT3), EC 2.7.8.13
   Undecaprenyl phosphate + UDP-N-acetylmuramoyl-L-alanyl-D-glutamyl-meso-2,6-diaminopimeloyl-D-alanyl-D-alanine -> Undecaprenyl-diphospho-N-acetylmuramoyl-L-alanyl-D-glutamyl-meso-2,6-diaminopimeloyl-D-alanyl-D-alanine + UMP  (cytosol)
   Genes: HMPREF9958_RS09320 or WP_000470816.1

11. UDP-N-acetylglucosamine-N-acetylmuramyl-(pentapeptide)pyrophosphoryl-undecaprenol N-acetylglucosamine transferase (UAGPT3), EC 2.4.1.227
   UDP-N-acetyl-alpha-D-glucosamine(2-) + Undecaprenyl-diphospho-N-acetylmuramoyl-L-alanyl-D-glutamyl-meso-2,6-diaminopimeloyl-D-alanyl-D-alanine -> H+ + Undecaprenyl-diphospho-N-acetylmuramoyl-(N-acetylglucosamine)-L-ala-D-glu-meso-2,6-diaminopimeloyl-D-ala-D-ala + UDP  (cytosol)
   Genes: HMPREF9958_RS06455 or WP_000724824.1

12. glutamine synthetase (uaagmda) (GLNSP3), EC 6.3.1.2
   ATP + Ammonium + Undecaprenyl-diphospho-N-acetylmuramoyl-(N-acetylglucosamine)-L-ala-D-glu-meso-2,6-diaminopimeloyl-D-ala-D-ala -> ADP + H+ + phosphate + Undecaprenyl-diphospho-N-acetylmuramoyl-(N-acetylglucosamine)-L-alanyl-D-glutaminyl-meso-2,6-diaminopimeloyl-D-alanyl-D-alanine  (cytosol)
   Genes: HMPREF9958_RS05945

13. Peptidoglycan subunit synthesis (PEPGLY)
   Peptidoglycan polymer (n-1 subunits) + H+ + Undecaprenyl-diphospho-N-acetylmuramoyl-(N-acetylglucosamine)-L-ala-D-glu-meso-2,6-diaminopimeloyl-D-ala-D-ala -> Peptidoglycan polymer (n subunits) + CO2 + Undecaprenyl diphosphate  (cytosol)
   Genes: HMPREF9958_RS04175 or HMPREF9958_RS05360 or HMPREF9958_RS04450

14. undecaprenyl-diphosphatase (UDCPDP), EC 3.6.1.27
   H2O + Undecaprenyl diphosphate -> H+ + phosphate + Undecaprenyl phosphate  (cytosol)
   Genes: HMPREF9958_RS07790 or WP_000280782.1

15. Teichoic acid glucose substituted export (TECAGE)
   Peptidoglycan polymer (n-1 subunits) + Prenol-45n teichoic acid-glucose substituted <-> glycerol teichoic acid (n=45), linked, glucose substituted + Undecaprenyl phosphate  (cytosol)

16. Teichoic acid unsubstituted export (TECAUE)
   Peptidoglycan polymer (n-1 subunits) + Prenol-45n teichoic acid <-> glycerol teichoic acid (n=45), linked, unsubstituted + Undecaprenyl phosphate  (cytosol)

17. Polyglycerol-phosphate alpha-glucosyltransferase (PGPGT)
   Prenol-45n teichoic acid + 45 UDPglucose <-> 45 H+ + Prenol-45n teichoic acid-glucose substituted + 45 UDP  (cytosol)

18. Ethanolamine ammonia-lyase (ETHAAL), EC 4.3.1.7
   Ethanolamine -> Acetaldehyde + Ammonium  (cytosol)
   Genes: HMPREF9958_RS04750 or WP_000572900.1 or HMPREF9958_RS03255 or HMPREF9958_RS08795

19. glucosamine-1-phosphate N-acetyltransferase (G1PACT), EC 2.3.1.157
   Acetyl-CoA + D-Glucosamine 1-phosphate -> N-Acetyl-D-glucosamine 1-phosphate + CoA + H+  (cytosol)
   Genes: 1008452.3.1870_5_4.peg

20. glutamine synthetase (uaaAgld) (GLNSP1), EC 6.3.1.2
   ATP + Ammonium + Undecaprenyl-diphospho-N-acetylmuramoyl-(N-acetylglucosamine)-L-alanyl-D-glutamyl-L-lysyl-D-alanyl-D-alanine -> ADP + H+ + phosphate + Undecaprenyl-diphospho-N-acetylmuramoyl-(N-acetylglucosamine)-L-alanyl-D-glutaminyl-L-lysyl-D-alanyl-D-alanine  (cytosol)
   Genes: HMPREF9958_RS05945

21. Hexadecanoyl(palmitoyl)-glycerol-3-phosphate O-acyltransferase (HDG3PACT)
   Glycerol 3-phosphate + fa6coa,Iso-C16:0 CoA Isohexadecanoyl-CoA <-> 1-hexadecanoyl-sn-glycerol 3-phosphate + CoA  (cytosol)
   Genes: WP_000628794.1 or (HMPREF9958_RS04885 and HMPREF9958_RS09895)

22. isoheptadecanoyl-UDP-glucosyltransferase (monoglucosyl) (IHDUDPMG)
   1,2-Diisoheptadecanoyl-sn-glycerol + UDPglucose <-> H+ + Monoglucosyl-1,2 diisoheptadecanoylglycerol + UDP  (cytosol)

23. isoheptadecanoyl-UDP-glucosyltransferase (diglucosyl) (IHDUDPG)
   Monoglucosyl-1,2 diisoheptadecanoylglycerol + UDPglucose <-> Diglucosyl-1,2 diisoheptadecanoylglycerol + H+ + UDP  (cytosol)

24. isoheptadecanoyl-lipoteichoic acid synthesis (n=24), linked, unsubstituted (TECA1SI17), EC 2.7.8.12
   24 CDPglycerol + Diglucosyl-1,2 diisoheptadecanoylglycerol <-> 24 CMP + 24 H+ + Isoheptadecanoyllipoteichoic acid (n=24), linked, unsubstituted  (cytosol)

25. Isoheptadecanoyl-lipoteichoic acid synthesis n=24 linked glucose substituted (TECA2SI17)
   Isoheptadecanoyllipoteichoic acid (n=24), linked, unsubstituted + 24 UDPglucose <-> 24 H+ + Isoheptadecanoyllipoteichoic acid (n=24), linked, glucose substituted + 24 UDP  (cytosol)

26. Isoheptadecanoyl-lipoteichoic acid synthesis n=24 unlinked D-alanine substituted (TECA3SI17)
   24 D-alanine + 24 ATP + Isoheptadecanoyllipoteichoic acid (n=24), linked, unsubstituted -> 24 AMP + 24 H2O + Isoheptadecanoyllipoteichoic acid (n=24), linked, D-alanine substituted + 24 Diphosphate  (cytosol)
   Genes: HMPREF9958_RS08840

27. isoheptadecanoyl-lipoteichoic acid synthesis (n=24), linked, N-acetylglucosamine substituted (TECA5SI17), EC 2.7.8.-
   Isoheptadecanoyllipoteichoic acid (n=24), linked, unsubstituted + 24 UDP-N-acetyl-alpha-D-glucosamine(2-) <-> 24 H+ + Isoheptadecanoyllipoteichoic acid (n=24), linked, N-acetyl-D-glucosamine + 24 UDP  (cytosol)

28. phosphoglucosamine mutase (PGAMT), EC 5.4.2.10
   D-Glucosamine 1-phosphate <-> D-Glucosamine 6-phosphate  (cytosol)
   Genes: 1008452.3.729_3.peg

29. Stearoyl-glycerol-3-phosphate O-acyltransferase (SGAT)
   Glycerol 3-phosphate + Stearoyl-CoA (n-C18:0CoA) -> 1-octadecanoyl-sn-glycerol 3-phosphate + CoA  (cytosol)
   Genes: WP_000628794.1 or (HMPREF9958_RS09895 and HMPREF9958_RS04885)

30. Stearoyl-UDP-glucosyltransferase monoglucosyl (SUDPMGT)
   1,2-Diacyl-sn-glycerol (dioctadecanoyl, n-C18:0) + UDPglucose -> H+ + Monoglucosyl-1,2 distearoylglycerol + UDP  (cytosol)

31. Stearoyl-UDP-glucosyltransferase diglucosyl (SUDPDGT)
   Monoglucosyl-1,2 distearoylglycerol + UDPglucose -> Diglucosyl-1,2 distearoylglycerol + H+ + UDP  (cytosol)

32. stearoyl-lipoteichoic acid synthesis (n=24), linked, unsubstituted (TECA1S180), EC 2.7.8.12
   24 CDPglycerol + Diglucosyl-1,2 distearoylglycerol <-> 24 CMP + 24 H+ + Stearoyllipoteichoic acid (n=24), linked, unsubstituted  (cytosol)

33. Stearoyl-lipoteichoic acsd synthesis n=24 linked glucose substituted (TECA2S180)
   Stearoyllipoteichoic acid (n=24), linked, unsubstituted + 24 UDPglucose <-> 24 H+ + Stearoyllipoteichoic acid (n=24), linked, glucose substituted + 24 UDP  (cytosol)

34. Stearoyl-lipoteichoic acid synthesis n=24 unlinked D-alanine substituted (TECA3S180)
   24 D-alanine + 24 ATP + Stearoyllipoteichoic acid (n=24), linked, unsubstituted -> 24 AMP + 24 H2O + 24 Diphosphate + Stearoyllipoteichoic acid (n=24), linked, D-alanine substituted  (cytosol)
   Genes: HMPREF9958_RS08840

35. stearoyl-lipoteichoic acid synthesis (n=24), linked, N-acetylglucosamine substituted (TECA5S180), EC 2.7.8.-
   Stearoyllipoteichoic acid (n=24), linked, unsubstituted + 24 UDP-N-acetyl-alpha-D-glucosamine(2-) <-> 24 H+ + Stearoyllipoteichoic acid (n=24), linked, N-acetyl-D-glucosamine + 24 UDP  (cytosol)

36. Tetradecanoyl-CoA(myristoyl)-glycerol-3-phosphate O-acyltransferase (TDG3PACT)
   Glycerol 3-phosphate + Tetradecanoyl-CoA (n-C14:0CoA) <-> 1-tetradecanoyl-sn-glycerol 3-phosphate + CoA  (cytosol)
   Genes: WP_000628794.1 or (HMPREF9958_RS04885 and HMPREF9958_RS09895)

37. DTDP-4-Dehydrorhamnose 3, 5-Epimerase (TDPDRE), EC 5.1.3.13
   dTDP-4-dehydro-6-deoxy-alpha-D-glucose(2-) -> dTDP-4-dehydro-6-deoxy-L-mannose(2-)  (cytosol)
   Genes: WP_000131476.1 or HMPREF9958_RS05380

38. anteisoheptadecanoyl-lipoteichoic acid synthesis (n=24), linked, unsubstituted (TECA1SAI17), EC 2.7.8.12
   24 CDPglycerol + Diglucosyl-1,2 dianteisoheptadecanoylglycerol <-> Anteisoheptadecanoyllipoteichoic acid (n=24), linked, unsubstituted + 24 CMP + 24 H+  (cytosol)

39. Anteisoheptadecanoyl-lipoteichoic acid synthesis n=24 linked glucose substituted (TECA2SAI17)
   Anteisoheptadecanoyllipoteichoic acid (n=24), linked, unsubstituted + 24 UDPglucose <-> Anteisoheptadecanoyllipoteichoic acid (n=24), linked, glucose substituted + 24 H+ + 24 UDP  (cytosol)

40. Anteisoheptadecanoyl-lipoteichoic acid synthesis n=24 unlinked D-alanine substituted (TECA3SAI17)
   Anteisoheptadecanoyllipoteichoic acid (n=24), linked, unsubstituted + 24 D-alanine + 24 ATP -> Anteisoheptadecanoyllipoteichoic acid (n=24), linked, D-alanine substituted + 24 AMP + 24 H2O + 24 Diphosphate  (cytosol)
   Genes: HMPREF9958_RS08840

41. anteisoheptadecanoyl-lipoteichoic acid synthesis (n=24), linked, N-acetylglucosamine substituted (TECA5SAI17), EC 2.7.8.-
   Anteisoheptadecanoyllipoteichoic acid (n=24), linked, unsubstituted + 24 UDP-N-acetyl-alpha-D-glucosamine(2-) <-> Anteisoheptadecanoyllipoteichoic acid (n=24), linked, N-acetyl-D-glucosamine + 24 H+ + 24 UDP  (cytosol)

42. Myristoyl-lipoteichoic acid synthesis n=24 unlinked D-alanine substituted (TECA3S140)
   24 D-alanine + 24 ATP + Myristoyllipoteichoic acid (n=24), linked, unsubstituted -> 24 AMP + 24 H2O + Myristoyllipoteichoic acid (n=24), linked, D-alanine substituted + 24 Diphosphate  (cytosol)
   Genes: HMPREF9958_RS08840

43. Palmitoyl-lipoteichoic acid synthesis n=24 unlinked D-alanine substituted (TECA3S160)
   24 D-alanine + 24 ATP + Palmitoyllipoteichoic acid (n=24), linked, unsubstituted -> 24 AMP + 24 H2O + Palmitoyllipoteichoic acid (n=24), linked, D-alanine substituted + 24 Diphosphate  (cytosol)
   Genes: HMPREF9958_RS08840

44. Anteisopentadecanoyl-lipoteichoic acid synthesis n=24 unlinked D-alanine substituted (TECA3SAI15)
   Anteisopentadecanoyllipoteichoic acid (n=24), linked, unsubstituted + 24 D-alanine + 24 ATP -> Anteisopentadecanoyllipoteichoic acid (n=24), linked, D-alanine substituted + 24 AMP + 24 H2O + 24 Diphosphate  (cytosol)
   Genes: HMPREF9958_RS08840

45. Isotetradecanoyl-lipoteichoic acid synthesis n=24 unlinked D-alanine substituted (TECA3SI14)
   24 D-alanine + 24 ATP + Isotetradecanoyllipoteichoic acid (n=24), linked, unsubstituted -> 24 AMP + 24 H2O + Isotetradecanoyllipoteichoic acid (n=24), linked, D-alanine substituted + 24 Diphosphate  (cytosol)
   Genes: HMPREF9958_RS08840

46. Isopentadecanoyl-lipoteichoic acid synthesis n=24 unlinked D-alanine substituted (TECA3SI15)
   24 D-alanine + 24 ATP + Isopentadecanoyllipoteichoic acid (n=24), linked, unsubstituted -> 24 AMP + 24 H2O + Isopentadecanoyllipoteichoic acid (n=24), linked, D-alanine substituted + 24 Diphosphate  (cytosol)
   Genes: HMPREF9958_RS08840

47. Isohexadecanoyl-lipoteichoic acid synthesis n=24 unlinked D-alanine substituted (TECA3SI16)
   24 D-alanine + 24 ATP + Isohexadecanoyllipoteichoic acid (n=24), linked, unsubstituted -> 24 AMP + 24 H2O + Isohexadecanoyllipoteichoic acid (n=24), linked, D-alanine substituted + 24 Diphosphate  (cytosol)
   Genes: HMPREF9958_RS08840

48. UDP-N-acetylenolpyruvoylglucosamine reductase (UAPGR), EC 1.1.1.158
   H+ + NADPH + UDP-N-acetyl-3-O-(1-carboxyvinyl)-D-glucosamine -> NADP+ + UDP-N-acetylmuramate  (cytosol)
   Genes: WP_000111589.1 or HMPREF9958_RS11705

49. UDP-N-acetylmuramoyl-L-alanine synthetase (UAMAS), EC 6.3.2.8
   L-alanine + ATP + UDP-N-acetylmuramate -> ADP + H+ + phosphate + UDP-N-acetylmuramoyl-L-alanine  (cytosol)
   Genes: HMPREF9958_RS06655

50. UDP-N-acetylmuramoyl-L-alanyl-D-glutamate synthetase (UAMAGS), EC 6.3.2.9
   ATP + D-Glutamate + UDP-N-acetylmuramoyl-L-alanine -> ADP + H+ + phosphate + UDP-N-acetylmuramoyl-L-alanyl-D-glutamate  (cytosol)
   Genes: HMPREF9958_RS06460 or WP_000863062.1

51. UDP-N-acetylmuramoyl-L-alanyl-D-glutamate:L-lysine ligase (AMAGLL)
   ATP + L-lysine + UDP-N-acetylmuramoyl-L-alanyl-D-glutamate <-> ADP + H+ + phosphate + UDP-N-acetylmuramoyl-L-alanyl-alpha-D-glutamyl-L-lysine  (cytosol)
   Genes: HMPREF9958_RS04430 or WP_000642769.1

52. UDP-N-acetylmuramoyl-L-alanyl-D-glutamyl-meso-2,6-diaminopimelate synthetase (UAAGDS), EC 6.3.2.13
   meso-2,6-Diaminoheptanedioate + ATP + UDP-N-acetylmuramoyl-L-alanyl-D-glutamate -> ADP + H+ + phosphate + UDP-N-acetylmuramoyl-L-alanyl-D-gamma-glutamyl-meso-2,6-diaminopimelate  (cytosol)
   Genes: WP_000892236.1 or WP_000590329.1

53. UDP-N-acetylmuramoyl-L-alanyl-D-glutamyl-meso-2,6-diaminopimeloyl-D-alanyl-D-alanine synthetase (UGMDDS), EC 6.3.2.15
   D-Alanyl-D-alanine + ATP + UDP-N-acetylmuramoyl-L-alanyl-D-gamma-glutamyl-meso-2,6-diaminopimelate -> ADP + H+ + phosphate + UDP-N-acetylmuramoyl-L-alanyl-D-glutamyl-meso-2,6-diaminopimeloyl-D-alanyl-D-alanine  (cytosol)

54. Undecaprenyl diphosphate synthase (UDCPDPS), EC 2.5.1.31
   Farnesyl diphosphate + 8 Isopentenyl diphosphate -> 8 Diphosphate + Undecaprenyl diphosphate  (cytosol)
   Genes: HMPREF9958_RS07980

Genes: HMPREF9958_RS08855, HMPREF9958_RS08845, dltC, HMPREF9958_RS08840, HMPREF9958_RS08850, HMPREF9958_RS04430, WP_000642769.1, HMPREF9958_RS09320, WP_000470816.1, HMPREF9958_RS04750, WP_000572900.1, HMPREF9958_RS03255, HMPREF9958_RS08795, 1008452.3.1870_5_4.peg, HMPREF9958_RS05945, WP_000628794.1, HMPREF9958_RS04885, HMPREF9958_RS09895, HMPREF9958_RS04175, HMPREF9958_RS05360, HMPREF9958_RS04450, 1008452.3.729_3.peg, WP_000131476.1, HMPREF9958_RS05380, WP_000892236.1, WP_000590329.1, WP_000724824.1, HMPREF9958_RS06455, HMPREF9958_RS06460, WP_000863062.1, HMPREF9958_RS06655, WP_000111589.1, HMPREF9958_RS11705, HMPREF9958_RS07790, WP_000280782.1, HMPREF9958_RS07980